Valine, leucine and isoleucine degradation in Chlamydia trachomatis L2/434/Bu
Subsystem of KBase model GCF_000068585.1, a genome-scale metabolic model of Chlamydia trachomatis L2/434/Bu. It holds 7 reactions and 1 gene.
The model file names no subsystems; reactions are grouped by the subsystem or pathway that their identifiers have in BiGG, VMH, KEGG or MetaCyc, so a group may be only a fragment of its pathway.

1. L-Valine:NAD+ oxidoreductase(deaminating), EC 1.4.1.-, 1.4.1.23, 1.4.1.9
   H2O + NAD + L-Valine ⇌ NADH + NH3 + H+ + 3-Methyl-2-oxobutanoate  (cytosol)
   Genes: CTL0142

2. L-leucine:NAD+ oxidoreductase(deaminating), EC 1.4.1.9
   H2O + NAD + L-Leucine ⇌ NADH + NH3 + H+ + 4MOP  (cytosol)
   Genes: CTL0142

3. acetyl-CoA:propanoyl-CoA 2-C-acetyltransferase, EC 2.3.1.16, 2.3.1.9
   Acetyl-CoA + Propionyl-CoA → CoA + 2-Methylacetoacetyl-CoA  (cytosol)

4. (2S,3S)-3-hydroxy-2-methylbutanoyl-CoA:NAD+ oxidoreductase, EC 1.1.1.178, 1.1.1.35
   NADH + H+ + 2-Methylacetoacetyl-CoA → NAD + 2-methyl-3-hydroxy-butyryl-CoA  (cytosol)

5. (2S,3S)-3-Hydroxy-2-methylbutanoyl-CoA hydro-liase, EC 4.2.1.17
   2-methyl-3-hydroxy-butyryl-CoA → H2O + Tiglyl-CoA  (cytosol)

6. (S)-3-Hydroxy-3-methylglutaryl-CoA hydro-lyase (trans-3-methylglutaconyl-CoA-forming), EC 4.2.1.18
   HMG-CoA → H2O + 3-Methylglutaconyl-CoA  (cytosol)

7. 3-Methylcrotonoyl-CoA:carbon-dioxide ligase (ADP-forming), EC 6.4.1.4
   ADP + Phosphate + H+ + 3-Methylglutaconyl-CoA → ATP + H2CO3 + Dimethylacryloyl-CoA  (cytosol)